C5-Branched dibasic acid metabolism in Mycobacterium gordonae
Subsystem of 1778.48 (emmamglass/ProbioticsAndWomensHealth), a genome-scale metabolic model of Mycobacterium gordonae. It holds 5 reactions and 12 genes.
The model file names no subsystems; reactions are grouped by the subsystem or pathway that their identifiers have in BiGG, VMH, KEGG or MetaCyc, so a group may be only a fragment of its pathway.
The model names genes by KEGG entries, such as mdx:BTO20_28950. These are probably homologs, not this organism's own genes.

1. Itaconate--CoA ligase (ADP-forming), EC 6.2.1.5
   Itaconate + ATP + CoA ⇌ Itaconyl-CoA + ADP + Phosphate  (cytosol)
   Genes: mdx:BTO20_28950 or msa:Mycsm_05287

2. Succinyl-CoA:citramalate CoA-transferase, EC 2.8.3.20, 2.8.3.7
   Succinyl-CoA + Itaconate ⇌ Succinate + Itaconyl-CoA  (cytosol)
   Genes: mye:AB431_21780 or maru:FIU81_05545 or mcht:MCHIJ_08770 or salu:DC74_7458

3. Succinyl-CoA:citramalate CoA-transferase, EC 2.8.3.7
   S-Citramalate + Succinyl-CoA ⇌ Succinate + L-Citramalyl-CoA  (cytosol)
   Genes: app:CAP2UW1_2506 or mye:AB431_21780 or maru:FIU81_05545 or cau:Caur_0178 or mcht:MCHIJ_08770 or app:CAP2UW1_2505 or salu:DC74_7458

4. (3S)-Citramalyl-Coa Hydro-Lyase (Itaconyl-Coa-Forming), EC 4.2.1.56
   L-Citramalyl-CoA ⇌ H2O + Itaconyl-CoA  (cytosol)
   Genes: osg:BST96_16095 or moy:CVS54_01932

5. (3S)-Citramalyl-Coa Pyruvate-Lyase (Acetyl-Coa-Forming), EC 4.1.3.24, 4.1.3.25
   L-Citramalyl-CoA ⇌ Pyruvate + Acetyl-CoA  (cytosol)
   Genes: bho:D560_1018

Genes: mdx:BTO20_28950, msa:Mycsm_05287, app:CAP2UW1_2506, mye:AB431_21780, maru:FIU81_05545, cau:Caur_0178, mcht:MCHIJ_08770, app:CAP2UW1_2505, salu:DC74_7458, osg:BST96_16095, moy:CVS54_01932, bho:D560_1018